Vitamin B6 metabolism in Klebsiella pneumoniae 342
Subsystem of AGORA2 Klebsiella pneumoniae 342, a genome-scale metabolic model of Klebsiella pneumoniae 342, version 2.01. It holds 16 reactions and 38 genes.
Reactions are grouped by the subsystem they have in other AGORA2 strains.

1. 2-(Acetamidomethylene)succinate amidohydrolase (deaminating,decarboxylating)
   2-(Acetamidomethylene)succinate + 2 H2O + H+ => Acetate + CO2 + Ammonium + Succinic semialdehyde  (cytoplasm)
   Genes: WP_023297456.1
   MetaNetX MNXR93730

2. Erythrose 4-phosphate dehydrogenase, EC 1.2.1.72
   D-Erythrose 4-phosphate + H2O + NAD+ <=> 4-Phospho-D-erythronate + 2 H+ + NADH  (cytoplasm)
   Genes: 507522.6.2741.peg or 507522.6.3016.peg or 507522.6.3293.peg
   MetaNetX MNXR1822

3. Erythronate 4-phosphate (4per) dehydrogenase, EC 1.1.1.290
   4-Phospho-D-erythronate + NAD+ <=> H+ + NADH + 2-Oxo-3-hydroxy-4-phosphobutanoate  (cytoplasm)
   Genes: 507522.6.1272_4.peg or 507522.6.1336_4.peg or 507522.6.1592_3.peg or 507522.6.2158_4.peg or 507522.6.2829_4.peg or 507522.6.3934_4.peg or 507522.6.3935_4.peg or 507522.6.4396_4.peg or 507522.6.4616_4.peg or 507522.6.475_4.peg or 507522.6.959_4.peg
   MetaNetX MNXR4160

4. O-Phospho-4-hydroxy-L-threonine:2-oxoglutarate aminotransferase, EC 2.6.1.52
   L-glutamate + 2-Oxo-3-hydroxy-4-phosphobutanoate <=> 2-Oxoglutarate + O-Phospho-4-hydroxy-L-threonine  (cytoplasm)
   Genes: 507522.6.3637.peg
   MetaNetX MNXR32039

5. 4-Hydroxy-L-threonine synthase, EC 4.2.3.1
   H2O + O-Phospho-4-hydroxy-L-threonine => 4-Hydroxy-L-threonine + phosphate  (cytoplasm)
   Genes: KPK_RS22535 or WP_008807507.1
   MetaNetX MNXR239

6. NAD-dependent threonine 4-phosphate dehydrogenase, EC 1.1.1.262
   NAD+ + O-Phospho-4-hydroxy-L-threonine <=> 2-Amino-3-oxo-4-phosphonooxybutyrate + H+ + NADH  (cytoplasm)
   Genes: 507522.6.2825_7.peg or 507522.6.3451_7.peg or 507522.6.4608_6.peg
   MetaNetX MNXR85368

7. 4-hydroxythreonine-4-phosphate dehydrogenase, EC 1.1.1.262
   2-Amino-3-oxo-4-phosphonooxybutyrate + H+ => 3-Amino-2-oxopropyl phosphate + CO2  (cytoplasm)
   Genes: KPK_RS22255 or KPK_RS13130 or KPK_RS16260 or WP_008806010.1 or WP_012541770.1
   MetaNetX MNXR85587

8. pyridoxine 5-phosphate synthase, EC 2.6.99.2
   3-Amino-2-oxopropyl phosphate + 1-deoxy-D-xylulose 5-phosphate => 2 H2O + H+ + Pyridoxine 5-phosphate + phosphate  (cytoplasm)
   Genes: 507522.6.1410.peg
   MetaNetX MNXR8716

9. Pyridoxine 5-Phosphate Oxidase, EC 1.4.3.5
   O2 + Pyridoxine 5-phosphate => Hydrogen peroxide + Pyridoxal 5-phosphate  (cytoplasm)
   Genes: 507522.6.2461.peg
   MetaNetX MNXR4138

10. Pyridoxal 5-Phosphate Phosphatase, EC 3.1.3.74
   H2O + Pyridoxal 5-phosphate => phosphate + Pyridoxal  (cytoplasm)
   Genes: 507522.6.3808_16.peg
   Rhea 20536; KEGG R00173; MetaNetX MNXR103368

11. Pyridoxal Kinase, EC 2.7.1.35
   ATP + Pyridoxal => ADP + H+ + Pyridoxal 5-phosphate  (cytoplasm)
   Genes: 507522.6.1538_11.peg or 507522.6.2463_11.peg
   Rhea 10227; KEGG R00174; MetaNetX MNXR103361

12. pyridoxine 5-phosphate oxidase (anaerboic, EC 1.4.3.5
   NAD+ + Pyridoxine 5-phosphate => H+ + NADH + Pyridoxal 5-phosphate  (cytoplasm)

13. 4-(phosphonooxy)threonine:NAD oxidoreductase
   NAD+ + O-Phospho-4-hydroxy-L-threonine <=> 3-Amino-2-oxopropyl phosphate + CO2 + NADH  (cytoplasm)
   Genes: WP_008806010.1 or WP_012541770.1 or KPK_RS16260 or KPK_RS13130 or KPK_RS22255

14. Pyridoxamine Kinase, EC 2.7.1.35
   ATP + Pyridoxamine => ADP + H+ + Pyridoxamine 5-phosphate  (cytoplasm)
   Genes: KPK_RS11350 or WP_008804638.1 or KPK_RS06640 or KPK_RS22540 or WP_012542912.1
   Rhea 25107; KEGG R02493; MetaNetX MNXR103357

15. Pyridoxamine 5-Phosphate Oxidase, EC 1.4.3.5
   H2O + O2 + Pyridoxamine 5-phosphate => Hydrogen peroxide + Ammonium + Pyridoxal 5-phosphate  (cytoplasm)
   Genes: KPK_RS11340 or WP_032731006.1
   MetaNetX MNXR84084

16. Pyridoxine Kinase, EC 2.7.1.35
   ATP + Pyridoxine => ADP + H+ + Pyridoxine 5-phosphate  (cytoplasm)
   Genes: KPK_RS06640 or KPK_RS11350 or WP_008804638.1 or KPK_RS22540 or WP_012542912.1
   Rhea 25111; KEGG R01909; MetaNetX MNXR103362